DL (cumbof/muODE): salinosporamide A biosynthesis
Organism: an organism or community that the file does not name
12 reactions and 1 gene.

reaction | equation | compartment | EC | gene rule | PMID
Adenosine:phosphate alpha-D-ribosyltransferase | Phosphate + Adenosine ⇌ Adenine + Ribose 1-phosphate | cytosol | 2.4.2.1 | CP102280_1_2068 | -
Deoxyadenosine:orthophosphate ribosyltransferase | Phosphate + Deoxyadenosine ⇌ Adenine + deoxyribose-1-phosphate | cytosol | 2.4.2.1 | CP102280_1_2068 | -
Deoxyguanosine:orthophosphate ribosyltransferase | Phosphate + Deoxyguanosine ⇌ Guanine + deoxyribose-1-phosphate | cytosol | 2.4.2.1 | CP102280_1_2068 | -
guanosine:phosphate alpha-D-ribosyltransferase | Phosphate + Guanosine ⇌ Ribose 1-phosphate + Guanine | cytosol | 2.4.2.1 | CP102280_1_2068 | -
inosine:phosphate alpha-D-ribosyltransferase | Phosphate + Inosine ⇌ Ribose 1-phosphate + HYXN | cytosol | 2.4.2.1 | CP102280_1_2068 | -
Deoxyinosine:orthophosphate ribosyltransferase | Phosphate + Deoxyinosine ⇌ HYXN + deoxyribose-1-phosphate | cytosol | 2.4.2.1 | CP102280_1_2068 | -
deoxyuridine:orthophosphate 2-deoxy-D-ribosyltransferase | Phosphate + Deoxyuridine ⇌ Uracil + deoxyribose-1-phosphate | cytosol | 2.4.2.1 | CP102280_1_2068 | -
purine-nucleoside:phosphate ribosyltransferase | Phosphate + Nebularine ⇌ Ribose 1-phosphate + Purine | cytosol | 2.4.2.1 | CP102280_1_2068 | -
Chorismate pyruvatemutase | Chorismate → Prephenate | cytosol | 5.4.99.5 | - | -
N-Ribosylnicotinamide:orthophosphate ribosyltransferase | Phosphate + N-Ribosylnicotinamide → H+ + Ribose 1-phosphate + Nicotinamide | cytosol | 2.4.2.1 | CP102280_1_2068 | -
Nicotinate D-ribonucleoside:orthophosphate ribosyltransferase | Phosphate + Nicotinate D-ribonucleoside → H+ + Ribose 1-phosphate + Niacin | cytosol | 2.4.2.1 | CP102280_1_2068 | -
Xanthosine:orthophosphate ribosyltransferase | Phosphate + Xanthosine → Ribose 1-phosphate + XAN | cytosol | 2.4.2.1 | CP102280_1_2068 | -